One subsystem of EMBL GEMs Fervidobacterium thailandensis FC2004, a genome-scale metabolic model of Fervidobacterium thailandensis FC2004: 8 reactions and 7 genes.
The model file names no subsystems; reactions are grouped by the subsystem or pathway that their identifiers have in BiGG, VMH, KEGG or MetaCyc, so a group may be only a fragment of its pathway.

1. Sulfate adenyltransferase, EC 2.7.7.4
   ATP + GTP + H2O + Sulfate → Adenosine 5'-phosphosulfate + GDP + Phosphate + Diphosphate  (cytosol)
   Genes: WP_069293241.1

2. Adenylyl-sulfate kinase, EC 2.7.1.25
   Adenosine 5'-phosphosulfate + ATP → ADP + H+ + 3'-Phosphoadenylyl sulfate  (cytosol)
   Genes: WP_069292408.1

3. Phosphoadenylyl-sulfate reductase (glutaredoxin), EC 1.8.4.8
   Glutaredoxin (reduced) + 3'-Phosphoadenylyl sulfate → Glutaredoxin (oxidized) + 2 H+ + Adenosine 3',5'-bisphosphate + Sulfite  (cytosol)
   Genes: WP_069293032.1

4. 3',5'-bisphosphate nucleotidase, EC 3.1.3.7
   H2O + Adenosine 3',5'-bisphosphate → AMP + Phosphate  (cytosol)

5. Serine O-acetyltransferase, EC 2.3.1.30
   Acetyl-CoA + L-Serine ⇌ O-Acetyl-L-serine + CoA  (cytosol)
   Genes: WP_069293045.1 or WP_069293184.1

6. Cysteine synthase, EC 2.5.1.65
   O-Acetyl-L-serine + Hydrogen sulfide → Acetate + L-Cysteine + H+  (cytosol)
   Genes: WP_069293136.1

7. Cysteine transaminase, EC 2.6.1.3
   2-Oxoglutarate + L-Cysteine ⇌ L-Glutamate + Mercaptopyruvate  (cytosol)

8. O-acetyl-L-serine sulfhydrylase, EC 2.5.1.47
   O-Acetyl-L-serine + Thiosulfate → Acetate + S-Sulfo-L-cysteine  (cytosol)
   Genes: WP_069293345.1

Subsystem: Cysteine Metabolism